Porphyrin and chlorophyll metabolism in [Clostridium] sp. CAG:557 (metagenomic species pangenome msp_1011)
Subsystem of Gut microbiome atlas model msp_1011, a genome-scale metabolic model of [Clostridium] sp. CAG:557 (metagenomic species pangenome msp_1011). It holds 14 reactions.
The model file names no subsystems; reactions are grouped by the subsystem or pathway that their identifiers have in BiGG, VMH, KEGG or MetaCyc, so a group may be only a fragment of its pathway.

1. 5-Aminolevulinate hydro-lyase(adding 5-aminolevulinate and, EC 4.2.1.24
   2 5-Aminolevulinate -> 2 H2O + H+ + Porphobilinogen  (cytosol)

2. Porphobilinogen ammonia-lyase (polymerizing), EC 2.5.1.61, 4.3.1.8
   H2O + 4 Porphobilinogen -> 4 NH3 + Hydroxymethylbilane  (cytosol)

3. Hydroxymethylbilane hydro-lyase(cyclizing), EC 4.2.1.75
   Hydroxymethylbilane <-> H2O + UroporphyrinogenIII  (cytosol)

4. Protoporphyrin ferro-lyase, EC 4.99.1.1
   Protoporphyrin + Fe2+ -> Heme + 2 H+  (cytosol)

5. (S)-4-Amino-5-oxopentanoate 4,5-aminomutase, EC 5.4.3.8
   5-Aminolevulinate <-> L-Glutamate1-semialdehyde  (cytosol)

6. L-glutamate-semialdehyde: NADP+, EC 1.2.1.70
   NADPH + H+ + L-Glutamyl-tRNA-Glu <-> NADP + L-Glutamate1-semialdehyde + tRNA-Glu  (cytosol)

7. L-Glutamate:tRNA(Glu) ligase (AMP-forming), EC 6.1.1.17, 6.1.1.24
   ATP + L-Glutamate + H+ + tRNA-Glu -> PPi + AMP + L-Glutamyl-tRNA-Glu  (cytosol)

8. alpha-ribazole 5-phosphate phosphatase, EC 3.1.3.73
   H2O + alpha-Ribazole 5'-phosphate -> Phosphate + H+ + alpha-Ribazole  (cytosol)

9. S-Adenosyl-L-methionine:1-precorrin-6Y C5,15-methyltransferase, EC 2.1.1.132
   2 S-Adenosyl-L-methionine + Precorrin 6B <-> CO2 + 2 S-Adenosyl-homocysteine + 2 H+ + Precorrin 8  (cytosol)

10. Adenosyl cobinamide kinase, EC 2.7.1.156
   ADP + H+ + Adenosyl cobinamide phosphate -> ATP + Adenosyl cobinamide  (cytosol)

11. Adenosyl cobinamide phosphate guanyltransferase, EC 2.7.7.62
   GTP + H+ + Adenosyl cobinamide phosphate <-> PPi + Adenosylcobinamide-GDP  (cytosol)

12. rxn04413, EC 2.7.1.156
   GDP + H+ + Adenosyl cobinamide phosphate -> GTP + Adenosyl cobinamide  (cytosol)

13. coproporphyrinogen-III:S-adenosyl-L-methionine, EC 1.3.99.22
   2 S-Adenosyl-L-methionine + CoproporphyrinogenIII <-> 2 CO2 + 2 L-Methionine + ProtoporphyrinogenIX + 2 5'-Deoxyadenosine  (cytosol)

14. cobaltochelatase, EC 6.6.1.2
   H2O + ATP + Co2+ + Hydrogenobyrinate diamide <-> ADP + Phosphate + 2 H+ + Cob(II)yrinate diamide  (cytosol)